# Microbial metabolism in diverse environments - Weissella viridescens
KEGG pathway wvr01120
Organism: Weissella viridescens (Prokaryotes > Bacteria > Bacilli > Weissella)
Projected from a reference pathway through KEGG orthologs, so not all of it need apply to this organism.
Class: Pathway map

Pentose phosphate pathway, oxidative phase, glucose-6P => ribulose-5P (module M00006, complete in this genome)
1) beta-D-Glucose 6-phosphate <=> D-Glucono-1,5-lactone 6-phosphate. beta-D-Glucose 6-phosphate + NADP+ <=> D-Glucono-1,5-lactone 6-phosphate + NADPH + H+ (R02736, EC 1.1.1.363, 1.1.1.49). Catalysed by glucose-6-phosphate 1-dehydrogenase: IE337_07240. Alternatively: beta-D-Glucose 6-phosphate + NAD+ <=> D-Glucono-1,5-lactone 6-phosphate + NADH + H+ (R10907, EC 1.1.1.363). Catalysed by glucose-6-phosphate 1-dehydrogenase: IE337_07240.
2) D-Glucono-1,5-lactone 6-phosphate <=> 6-Phospho-D-gluconate. D-Glucono-1,5-lactone 6-phosphate + H2O <=> 6-Phospho-D-gluconate (R02035, EC 3.1.1.31). Catalysed by 6-phosphogluconolactonase: IE337_03275, IE337_07040.
3) 6-Phospho-D-gluconate <=> D-Ribulose 5-phosphate. 6-Phospho-D-gluconate + NADP+ <=> D-Ribulose 5-phosphate + CO2 + NADPH + H+ (R01528, EC 1.1.1.44). Catalysed by 6-phosphogluconate dehydrogenase: gnd (IE337_07515). Alternatively: 6-Phospho-D-gluconate + NAD+ <=> D-Ribulose 5-phosphate + CO2 + NADH + H+ (R10221, EC 1.1.1.343). Catalysed by 6-phosphogluconate dehydrogenase: gnd.

Phosphate acetyltransferase-acetate kinase pathway, acetyl-CoA => acetate (module M00579, complete in this genome)
1) Acetyl-CoA <=> Acetyl phosphate. Acetyl-CoA + Orthophosphate <=> CoA + Acetyl phosphate (R00230, EC 2.3.1.8). Catalysed by phosphate acetyltransferase: pta (IE337_06380).
2) Acetyl phosphate <=> Acetate. ATP + Acetate <=> ADP + Acetyl phosphate (R00315, EC 2.7.2.1). Catalysed by acetate kinase: IE337_05100.

Pentose phosphate pathway (Pentose phosphate cycle) (module M00004, partly present)
1) beta-D-Glucose 6-phosphate <=> D-Glucono-1,5-lactone 6-phosphate. Reaction R02736 (IE337_07240), as in step 1 of module M00006. Alternatively: Reaction R10907 (IE337_07240), as in step 1 of module M00006.
2) D-Glucono-1,5-lactone 6-phosphate <=> 6-Phospho-D-gluconate. Reaction R02035 (IE337_03275, IE337_07040), as in step 2 of module M00006.
3) 6-Phospho-D-gluconate <=> D-Ribulose 5-phosphate. Reaction R01528 (gnd), as in step 3 of module M00006. Alternatively: Reaction R10221 (gnd), as in step 3 of module M00006.
4) D-Ribulose 5-phosphate <=> D-Xylulose 5-phosphate (R01529, EC 5.1.3.1). Catalysed by ribulose-phosphate 3-epimerase: IE337_02930.
5) From the product of step 3: D-Ribulose 5-phosphate <=> D-Ribose 5-phosphate. D-Ribose 5-phosphate <=> D-Ribulose 5-phosphate (R01056, EC 5.3.1.6). Catalysed by ribose 5-phosphate isomerase A: rpiA (IE337_04385), rpiA (IE337_07250).
6) D-Ribose 5-phosphate + D-Xylulose 5-phosphate <=> Sedoheptulose 7-phosphate + D-Glyceraldehyde 3-phosphate. Reaction R01641. No gene is listed for this step.
7) Sedoheptulose 7-phosphate + D-Glyceraldehyde 3-phosphate <=> D-Erythrose 4-phosphate + D-Fructose 6-phosphate. Reaction R08575. No gene is listed for this step.
8) D-Erythrose 4-phosphate + D-Xylulose 5-phosphate <=> D-Fructose 6-phosphate + D-Glyceraldehyde 3-phosphate. Reaction R01067. No gene is listed for this step.
9) D-Fructose 6-phosphate <=> alpha-D-Glucose 6-phosphate. alpha-D-Glucose 6-phosphate <=> D-Fructose 6-phosphate (R13199, EC 5.3.1.9). Catalysed by glucose-6-phosphate isomerase: IE337_06545.
10) alpha-D-Glucose 6-phosphate <=> beta-D-Glucose 6-phosphate (R02739, EC 5.3.1.9). Catalysed by glucose-6-phosphate isomerase: IE337_06545.

Reductive pentose phosphate cycle (Calvin cycle) (module M00165, partly present)
1) CO2 + D-Ribulose 1,5-bisphosphate <=> 3-Phospho-D-glycerate. Reaction R00024. No gene is listed for this step.
2) 3-Phospho-D-glycerate <=> 3-Phospho-D-glyceroyl phosphate. ATP + 3-Phospho-D-glycerate <=> ADP + 3-Phospho-D-glyceroyl phosphate (R01512, EC 2.7.2.3). Catalysed by phosphoglycerate kinase: IE337_06120.
3) 3-Phospho-D-glyceroyl phosphate <=> D-Glyceraldehyde 3-phosphate. D-Glyceraldehyde 3-phosphate + Orthophosphate + NAD+ <=> 3-Phospho-D-glyceroyl phosphate + NADH + H+ (R01061, EC 1.2.1.12). Catalysed by glyceraldehyde 3-phosphate dehydrogenase (phosphorylating): gap (IE337_06125).
4) D-Glyceraldehyde 3-phosphate <=> Glycerone phosphate (R01015, EC 5.3.1.1). Catalysed by triosephosphate isomerase (TIM): IE337_06420.
5) D-Glyceraldehyde 3-phosphate + Glycerone phosphate <=> D-Fructose 1,6-bisphosphate. D-Fructose 1,6-bisphosphate <=> Glycerone phosphate + D-Glyceraldehyde 3-phosphate (R01068, EC 4.1.2.13). Catalysed by fructose-bisphosphate aldolase, class II: fba (IE337_04465).
6) D-Fructose 1,6-bisphosphate <=> D-Fructose 6-phosphate. Reaction R00762. No gene is listed for this step.
7) D-Fructose 6-phosphate + D-Glyceraldehyde 3-phosphate <=> D-Erythrose 4-phosphate + D-Xylulose 5-phosphate. Reaction R01067. No gene is listed for this step.
8) D-Erythrose 4-phosphate + Glycerone phosphate <=> Sedoheptulose 1,7-bisphosphate. Sedoheptulose 1,7-bisphosphate <=> Glycerone phosphate + D-Erythrose 4-phosphate (R01829, EC 4.1.2.13). Catalysed by fructose-bisphosphate aldolase, class II: fba.
9) From the product of step 7: D-Erythrose 4-phosphate + D-Fructose 6-phosphate <=> Sedoheptulose 7-phosphate + D-Glyceraldehyde 3-phosphate. Reaction R08575. No gene is listed for this step.
10) From the product of step 8: Sedoheptulose 1,7-bisphosphate <=> Sedoheptulose 7-phosphate. Reaction R01845. No gene is listed for this step.
11) Sedoheptulose 7-phosphate + D-Glyceraldehyde 3-phosphate <=> D-Ribose 5-phosphate + D-Xylulose 5-phosphate. Reaction R01641. No gene is listed for this step.
12) D-Ribose 5-phosphate <=> D-Ribulose 5-phosphate. Reaction R01056 (rpiA), as in step 5 of module M00004.
13) From the product of step 11: D-Xylulose 5-phosphate <=> D-Ribulose 5-phosphate. Reaction R01529 (IE337_02930), as in step 4 of module M00004.
14) D-Ribulose 5-phosphate <=> D-Ribulose 1,5-bisphosphate. Reaction R01523. No gene is listed for this step.

Further reactions
Acetyl-CoA <=> Malonyl-CoA. ATP + Acetyl-CoA + HCO3- <=> ADP + Orthophosphate + Malonyl-CoA (R00742, EC 6.4.1.2). Catalysed by acetyl-CoA carboxylase, biotin carboxylase subunit: IE337_03130; acetyl-CoA carboxylase carboxyl transferase subunit alpha: IE337_03140; acetyl-CoA carboxylase carboxyl transferase subunit beta: IE337_03135; acetyl-CoA carboxylase biotin carboxyl carrier protein: accB (IE337_03120).
Acetoacetyl-CoA <=> Acetyl-CoA. 2 Acetyl-CoA <=> CoA + Acetoacetyl-CoA (R00238, EC 2.3.1.9). Catalysed by acetyl-CoA C-acetyltransferase: IE337_04895.
2-Hydroxymuconate <=> gamma-Oxalocrotonate (R03966, EC 5.3.2.6). Catalysed by 4-oxalocrotonate tautomerase: IE337_03015.
Acetaldehyde <=> Acetyl-CoA. Acetaldehyde + CoA + NAD+ <=> Acetyl-CoA + NADH + H+ (R00228, EC 1.2.1.10). Catalysed by acetaldehyde dehydrogenase / alcohol dehydrogenase: adhE (IE337_00520).
2-Hydroxy-5-methyl-cis,cis-muconate <=> 2-Oxo-5-methyl-cis-muconate (R05389, EC 5.3.2.6). Catalysed by 4-oxalocrotonate tautomerase: IE337_03015.
Pyruvate <=> Oxaloacetate. ATP + Pyruvate + HCO3- <=> ADP + Orthophosphate + Oxaloacetate (R00344, EC 6.4.1.1). Catalysed by pyruvate carboxylase: IE337_05090.
Glycine <=> L-Serine. 5,10-Methylenetetrahydrofolate + Glycine + H2O <=> Tetrahydrofolate + L-Serine (R00945, EC 2.1.2.1). Catalysed by glycine hydroxymethyltransferase: IE337_00660.
2-Phospho-D-glycerate <=> Phosphoenolpyruvate. 2-Phospho-D-glycerate <=> Phosphoenolpyruvate + H2O (R00658, EC 4.2.1.11). Catalysed by enolase 1/2/3: eno (IE337_06415).
(3S)-3-Hydroxyadipyl-CoA <=> 3-Oxoadipyl-CoA. (3S)-3-Hydroxyadipyl-CoA + NAD+ <=> 3-Oxoadipyl-CoA + NADH + H+ (R06941, EC 1.1.1.157). Catalysed by 3-hydroxybutyryl-CoA dehydrogenase: IE337_00175, IE337_01900.
Formate + Tetrahydrofolate <=> 10-Formyltetrahydrofolate. Tetrahydrofolate + Formate + ATP <=> ADP + Orthophosphate + 10-Formyltetrahydrofolate (R00943, EC 6.3.4.3). Catalysed by formate--tetrahydrofolate ligase: IE337_04030.
10-Formyltetrahydrofolate <=> 5,10-Methenyltetrahydrofolate. 5,10-Methenyltetrahydrofolate + H2O <=> 10-Formyltetrahydrofolate + H+ (R01655, EC 3.5.4.9). Catalysed by methylenetetrahydrofolate dehydrogenase (NADP+) / methenyltetrahydrofolate cyclohydrolase: IE337_02395.
5,10-Methenyltetrahydrofolate <=> 5,10-Methylenetetrahydrofolate. 5,10-Methylenetetrahydrofolate + NADP+ <=> 5,10-Methenyltetrahydrofolate + NADPH (R01220, EC 1.5.1.5). Catalysed by methylenetetrahydrofolate dehydrogenase (NADP+) / methenyltetrahydrofolate cyclohydrolase: IE337_02395.
5,10-Methylenetetrahydrofolate <=> 5-Methyltetrahydrofolate. 5-Methyltetrahydrofolate + NAD+ <=> 5,10-Methylenetetrahydrofolate + NADH + H+ (R07168, EC 1.5.1.54). Catalysed by methylenetetrahydrofolate reductase (NADH): IE337_04805.
L-Aspartate <=> 4-Phospho-L-aspartate. ATP + L-Aspartate <=> ADP + 4-Phospho-L-aspartate (R00480, EC 2.7.2.4). Catalysed by aspartate kinase: IE337_04540.
4-Phospho-L-aspartate <=> L-Aspartate 4-semialdehyde. L-Aspartate 4-semialdehyde + Orthophosphate + NADP+ <=> 4-Phospho-L-aspartate + NADPH + H+ (R02291, EC 1.2.1.11). Catalysed by aspartate-semialdehyde dehydrogenase: IE337_04505.
Pyruvate <=> Phosphoenolpyruvate. ATP + Pyruvate <=> ADP + Phosphoenolpyruvate (R00200, EC 2.7.1.40). Catalysed by pyruvate kinase: pyk (IE337_02750).
(S)-3-Hydroxybutanoyl-CoA <=> Acetoacetyl-CoA. (S)-3-Hydroxybutanoyl-CoA + NADP+ <=> Acetoacetyl-CoA + NADPH + H+ (R01976, EC 1.1.1.157). Catalysed by 3-hydroxybutyryl-CoA dehydrogenase: IE337_00175, IE337_01900.
D-Fructose 6-phosphate <=> D-Erythrose 4-phosphate. D-Fructose 6-phosphate + Orthophosphate <=> Acetyl phosphate + D-Erythrose 4-phosphate + H2O (R00761, EC 4.1.2.22). Catalysed by xylulose-5-phosphate/fructose-6-phosphate phosphoketolase: IE337_00500.
D-Ribose 5-phosphate <=> 5-Phospho-alpha-D-ribose 1-diphosphate. ATP + D-Ribose 5-phosphate <=> AMP + 5-Phospho-alpha-D-ribose 1-diphosphate (R01049, EC 2.7.6.1). Catalysed by ribose-phosphate pyrophosphokinase: IE337_05650, IE337_07220.
L-Serine <=> 5,10-Methylenetetrahydromethanopterin. L-Serine + 5,6,7,8-Tetrahydromethanopterin <=> 5,10-Methylenetetrahydromethanopterin + Glycine + H2O (R09099, EC 2.1.2.1). Catalysed by glycine hydroxymethyltransferase: IE337_00660.
2-Phospho-D-glycerate <=> 3-Phospho-D-glycerate (R01518, EC 5.4.2.11). Catalysed by 2,3-bisphosphoglycerate-dependent phosphoglycerate mutase: IE337_05930, gpmA (IE337_06955).
alpha-D-Glucose 6-phosphate <=> beta-D-Fructose 6-phosphate (R02740, EC 5.3.1.9). Catalysed by glucose-6-phosphate isomerase: IE337_06545.
D-Gluconic acid <=> 6-Phospho-D-gluconate. ATP + D-Gluconic acid <=> ADP + 6-Phospho-D-gluconate (R01737, EC 2.7.1.12). Catalysed by gluconokinase: gntK (IE337_05545).
L-Aspartate 4-semialdehyde <=> (2S,4S)-4-Hydroxy-2,3,4,5-tetrahydrodipicolinate. L-Aspartate 4-semialdehyde + Pyruvate <=> (2S,4S)-4-Hydroxy-2,3,4,5-tetrahydrodipicolinate + H2O (R10147, EC 4.3.3.7). Catalysed by 4-hydroxy-tetrahydrodipicolinate synthase: dapA (IE337_04515).
Ammonia <=> L-Glutamine. ATP + L-Glutamate + Ammonia <=> ADP + Orthophosphate + L-Glutamine (R00253, EC 6.3.1.2). Catalysed by glutamine synthetase: glnA (IE337_01590).
3'-Phosphoadenylyl sulfate <=> Adenylyl sulfate. 3'-Phosphoadenylyl sulfate + H2O <=> Adenylyl sulfate + Orthophosphate (R00508, EC 3.1.3.7). Catalysed by bifunctional oligoribonuclease and PAP phosphatase NrnA: IE337_03390.
D-Glucose 1-phosphate <=> UDP-glucose. UTP + D-Glucose 1-phosphate <=> Diphosphate + UDP-glucose (R00289, EC 2.7.7.9). Catalysed by UTP--glucose-1-phosphate uridylyltransferase: galU (IE337_06445).
(R)-Lactate <=> Pyruvate. (R)-Lactate + NAD+ <=> Pyruvate + NADH + H+ (R00704, EC 1.1.1.28). Catalysed by D-lactate dehydrogenase (quinone): dld (IE337_07640); D-lactate dehydrogenase: IE337_01375.
Ethanol <=> Acetaldehyde. Ethanol + NAD+ <=> Acetaldehyde + NADH + H+ (R00754, EC 1.1.1.1). Catalysed by acetaldehyde dehydrogenase / alcohol dehydrogenase: adhE; alcohol dehydrogenase, propanol-preferring: adhP (IE337_07260).
D-Fructose 1-phosphate <=> Glycerone phosphate. D-Fructose 1-phosphate <=> Glycerone phosphate + D-Glyceraldehyde (R02568, EC 4.1.2.13). Catalysed by fructose-bisphosphate aldolase, class II: fba.
alpha-D-Glucose <=> beta-D-Glucose (R01602, EC 5.1.3.3). Catalysed by aldose 1-epimerase: IE337_04070.
beta-D-Glucose <=> D-Glucono-1,5-lactone. beta-D-Glucose + NAD+ <=> D-Glucono-1,5-lactone + NADH + H+ (R01520, EC 1.1.1.47). Catalysed by glucose 1-dehydrogenase: IE337_01945.
beta-D-Glucose <=> D-Glucono-1,5-lactone. beta-D-Glucose + NADP+ <=> D-Glucono-1,5-lactone + NADPH + H+ (R01521, EC 1.1.1.47). Catalysed by glucose 1-dehydrogenase: IE337_01945.
beta-D-Glucose <=> beta-D-Glucose 6-phosphate. ATP + beta-D-Glucose <=> ADP + beta-D-Glucose 6-phosphate (R01600, EC 2.7.1.2). Catalysed by glucokinase: IE337_01565.
alpha-D-Glucose <=> alpha-D-Glucose 6-phosphate. ATP + alpha-D-Glucose <=> ADP + alpha-D-Glucose 6-phosphate (R01786, EC 2.7.1.2). Catalysed by glucokinase: IE337_01565.
D-Glucose 1-phosphate <=> alpha-D-Glucose 6-phosphate (R00959, EC 5.4.2.2). Catalysed by phosphoglucomutase: IE337_05955.
Butanal <=> Butanoyl-CoA. Butanal + CoA + NAD+ <=> Butanoyl-CoA + NADH + H+ (R01172, EC 1.2.1.10). Catalysed by acetaldehyde dehydrogenase / alcohol dehydrogenase: adhE.
L-Homoserine <=> O-Phospho-L-homoserine. ATP + L-Homoserine <=> ADP + O-Phospho-L-homoserine (R01771, EC 2.7.1.39). Catalysed by homoserine kinase: IE337_05775.
(S)-Lactate <=> Pyruvate. (S)-Lactate + NAD+ <=> Pyruvate + NADH + H+ (R00703, EC 1.1.1.27). Catalysed by L-lactate dehydrogenase: IE337_01415, IE337_04050, IE337_04060, IE337_05140.
(S)-Lactate <=> (S)-Malate. (S)-Malate <=> (S)-Lactate + CO2 (R11074, EC 4.1.1.101). Catalysed by malolactic enzyme: IE337_04420.
N-Succinyl-LL-2,6-diaminoheptanedioate <=> LL-2,6-Diaminoheptanedioate. N-Succinyl-LL-2,6-diaminoheptanedioate + H2O <=> Succinate + LL-2,6-Diaminoheptanedioate (R02734, EC 3.5.1.18). Catalysed by succinyl-diaminopimelate desuccinylase: IE337_03510, IE337_04645.
meso-2,6-Diaminoheptanedioate <=> L-Lysine. meso-2,6-Diaminoheptanedioate <=> L-Lysine + CO2 (R00451, EC 4.1.1.20). Catalysed by diaminopimelate decarboxylase: lysA (IE337_04530).
2,3,4,5-Tetrahydrodipicolinate <=> (2S,4S)-4-Hydroxy-2,3,4,5-tetrahydrodipicolinate. 2,3,4,5-Tetrahydrodipicolinate + NAD+ + H2O <=> (2S,4S)-4-Hydroxy-2,3,4,5-tetrahydrodipicolinate + NADH + H+ (R04198, EC 1.17.1.8). Catalysed by 4-hydroxy-tetrahydrodipicolinate reductase: IE337_04510.
2,3,4,5-Tetrahydrodipicolinate <=> (2S,4S)-4-Hydroxy-2,3,4,5-tetrahydrodipicolinate. 2,3,4,5-Tetrahydrodipicolinate + NADP+ + H2O <=> (2S,4S)-4-Hydroxy-2,3,4,5-tetrahydrodipicolinate + NADPH + H+ (R04199, EC 1.17.1.8). Catalysed by 4-hydroxy-tetrahydrodipicolinate reductase: IE337_04510.
2,3,4,5-Tetrahydrodipicolinate <=> N-Succinyl-2-L-amino-6-oxoheptanedioate. Succinyl-CoA + 2,3,4,5-Tetrahydrodipicolinate + H2O <=> CoA + N-Succinyl-2-L-amino-6-oxoheptanedioate (R04365, EC 2.3.1.117). Catalysed by 2,3,4,5-tetrahydropyridine-2,6-dicarboxylate N-succinyltransferase: dapD (IE337_04525).
trans-3-Chloro-2-propene-1-ol <=> trans-3-Chloroallyl aldehyde. trans-3-Chloro-2-propene-1-ol + NAD+ <=> trans-3-Chloroallyl aldehyde + NADH + H+ (R05233, EC 1.1.1.1). Catalysed by acetaldehyde dehydrogenase / alcohol dehydrogenase: adhE; alcohol dehydrogenase, propanol-preferring: adhP.
cis-3-Chloro-2-propene-1-ol <=> cis-3-Chloroallyl aldehyde. cis-3-Chloro-2-propene-1-ol + NAD+ <=> cis-3-Chloroallyl aldehyde + NADH + H+ (R05234, EC 1.1.1.1). Catalysed by acetaldehyde dehydrogenase / alcohol dehydrogenase: adhE; alcohol dehydrogenase, propanol-preferring: adhP.
1-Hydroxymethylnaphthalene <=> 1-Naphthaldehyde. 1-Hydroxymethylnaphthalene + NAD+ <=> 1-Naphthaldehyde + NADH + H+ (R06917, EC 1.1.1.1). Catalysed by acetaldehyde dehydrogenase / alcohol dehydrogenase: adhE; alcohol dehydrogenase, propanol-preferring: adhP.
(2-Naphthyl)methanol <=> 2-Naphthaldehyde. (2-Naphthyl)methanol + NAD+ <=> 2-Naphthaldehyde + NADH + H+ (R06927, EC 1.1.1.1). Catalysed by acetaldehyde dehydrogenase / alcohol dehydrogenase: adhE; alcohol dehydrogenase, propanol-preferring: adhP.

Modules complete in this genome
Pentose phosphate pathway, oxidative phase, glucose-6P => ribulose-5P (M00006)
Phosphate acetyltransferase-acetate kinase pathway, acetyl-CoA => acetate (M00579)
